Nitrotoluene degradation - Palleronia sp. THAF1
KEGG pathway maru00633
Organism: Palleronia sp. THAF1 (Prokaryotes > Bacteria > Alphaproteobacteria > Palleronia)
The steps and any description are KEGG's general ones. This genome's genes are matched to them by orthology.
Class: Metabolism > Xenobiotics biodegradation and metabolism

[Reactions]
Trinitrotoluene => 4-Hydroxylamino-2,6-dinitrotoluene. Trinitrotoluene + 2 NADPH + 2 H+ <=> 4-Hydroxylamino-2,6-dinitrotoluene + 2 NADP+ + H2O (R08014, EC 1.-.-.-). Catalysed by N-ethylmaleimide reductase: nemA (FIU81_06040).
Trinitrotoluene => 4-Hydroxylamino-2,6-dinitrotoluene. Trinitrotoluene + 2 NADH + 2 H+ <=> 4-Hydroxylamino-2,6-dinitrotoluene + 2 NAD+ + H2O (R08017, EC 1.-.-.-). Catalysed by N-ethylmaleimide reductase: nemA.
Trinitrotoluene => 2-Hydroxylamino-4,6-dinitrotoluene. Trinitrotoluene + 2 NADH + 2 H+ <=> 2-Hydroxylamino-4,6-dinitrotoluene + 2 NAD+ + H2O (R08042, EC 1.-.-.-). Catalysed by N-ethylmaleimide reductase: nemA.
